One subsystem of Enterobacter-Hormaechei (paromita98/RECONSTRUCTION-OF-GENOME-SCALE-METABOLIC-MODEL), a genome-scale metabolic model of Enterobacter hormaechei: 31 reactions and 5 genes.

reaction | equation | compartment | EC | gene rule | PMID
L-Cysteine hydrogen-sulfide-lyase (deaminating; pyruvate-forming) | H2O + L-Cysteine -> H+ + Pyruvate + NH3 + H2S | cytosol | 4.4.1.13, 4.4.1.6, 4.4.1.8 | NZ_CP035385_1_2000799_1999672 or NZ_CP035385_1_4710778_4709621 | -
L-Cystine L-Cysteine-lyase (deaminating) | H2O + L-Cystine <-> Pyruvate + NH3 + Thiocysteine | cytosol | 4.4.1.13, 4.4.1.6, 4.4.1.8 | NZ_CP035385_1_2000799_1999672 or NZ_CP035385_1_4710778_4709621 | -
Cystathionine L-homocysteine-lyase (deaminating) | H2O + Cystathionine -> Pyruvate + NH3 + Homocysteine | cytosol | 4.4.1.13, 4.4.1.6, 4.4.1.8 | NZ_CP035385_1_2000799_1999672 or NZ_CP035385_1_4011897_4013081 | -
Selenocystathionine L-homocysteine-lyase (deaminating) | H2O + Selenocystathionine -> Pyruvate + NH3 + Selenohomocysteine | cytosol | 4.4.1.13, 4.4.1.6, 4.4.1.8 | NZ_CP035385_1_2000799_1999672 or NZ_CP035385_1_4011897_4013081 | -
S-(2,2-dichloro-1-hydroxy)ethyl-glutathione 2,2-dichloroacetaldehyde-lyase (glutathione-forming) | S-(2,2-Dichloro-1-hydroxy)ethyl glutathione -> GSH + 2,2-Dichloroacetaldehyde | cytosol | 2.5.1.18 | NZ_CP035385_1_1455360_1454737 | -
glutathione gamma-glutamylaminopeptidase | H2O + GSH -> L-Glutamate + Cys-Gly | cytosol | 3.4.19.13 | NZ_CP035385_1_4470616_4468919 | -
(1R)-hydroxy-(2R)-glutathionyl-1,2-dihydronaphthalene glutathione-lyase (epoxide-forming) | GSH + (1R,2S)-Naphthalene epoxide <-> (1R)-Hydroxy-(2R)-glutathionyl-1,2-dihydronaphthalene | cytosol | 2.5.1.18 | NZ_CP035385_1_1455360_1454737 | -
(1R)-glutathionyl-(2R)-hydroxy-1,2-dihydronaphthalene glutathione-lyase (epoxide-forming) | GSH + (1S,2R)-Naphthalene epoxide <-> (1R)-Glutathionyl-(2R)-hydroxy-1,2-dihydronaphthalene | cytosol | 2.5.1.18 | NZ_CP035385_1_1455360_1454737 | -
(1S)-hydroxy-(2S)-glutathionyl-1,2-dihydronaphthalene glutathione-lyase (epoxide-forming) | GSH + (1S,2R)-Naphthalene epoxide <-> (1S)-Hydroxy-(2S)-glutathionyl-1,2-dihydronaphthalene | cytosol | 2.5.1.18 | NZ_CP035385_1_1455360_1454737 | -
1-nitro-7-hydroxy-8-glutathionyl-7,8-dihydronaphthalene glutathione-lyase (epoxide-forming) | GSH + 1-Nitronaphthalene-7,8-oxide <-> 1-Nitro-7-hydroxy-8-glutathionyl-7,8-dihydronaphthalene | cytosol | 2.5.1.18 | NZ_CP035385_1_1455360_1454737 | -
1-nitro-7-glutathionyl-8-hydroxy-7,8-dihydronaphthalene glutathione-lyase (epoxide-forming) | GSH + 1-Nitronaphthalene-7,8-oxide <-> 1-Nitro-7-glutathionyl-8-hydroxy-7,8-dihydronaphthalene | cytosol | 2.5.1.18 | NZ_CP035385_1_1455360_1454737 | -
1-nitro-5-hydroxy-6-glutathionyl-5,6-dihydronaphthalene glutathione-lyase (epoxide-forming) | GSH + 1-Nitronaphthalene-5,6-oxide <-> 1-Nitro-5-hydroxy-6-glutathionyl-5,6-dihydronaphthalene | cytosol | 2.5.1.18 | NZ_CP035385_1_1455360_1454737 | -
1-nitro-5-glutathionyl-6-hydroxy-5,6-dihydronaphthalene glutathione-lyase (epoxide-forming) | GSH + 1-Nitronaphthalene-5,6-oxide <-> 1-Nitro-5-glutathionyl-6-hydroxy-5,6-dihydronaphthalene | cytosol | 2.5.1.18 | NZ_CP035385_1_1455360_1454737 | -
3,4-dihydro-3-hydroxy-4-S-glutathionyl bromobenzene glutathione-lyase (epoxide-forming) | GSH + Bromobenzene-3,4-oxide <-> 3,4-Dihydro-3-hydroxy-4-S-glutathionyl bromobenzene | cytosol | 2.5.1.18 | NZ_CP035385_1_1455360_1454737 | -
2,3-dihydro-2-S-glutathionyl-3-hydroxy bromobenzene glutathione-lyase (epoxide-forming) | GSH + Bromobenzene-2,3-oxide <-> 2,3-Dihydro-2-S-glutathionyl-3-hydroxy bromobenzene | cytosol | 2.5.1.18 | NZ_CP035385_1_1455360_1454737 | -
4,5-dihydro-4-hydroxy-5-S-glutathionyl-benzo[a]pyrene glutathione-lyase (epoxide-forming) | GSH + Benzo[a]pyrene-4,5-oxide <-> 4,5-Dihydro-4-hydroxy-5-S-glutathionyl-benzo[a]pyrene | cytosol | 2.5.1.18 | NZ_CP035385_1_1455360_1454737 | -
7,8-dihydro-7-hydroxy-8-S-glutathionyl-benzo[a]pyrene hydrolase | GSH + Benzo[a]pyrene-7,8-diol <-> H2O + 7,8-Dihydro-7-hydroxy-8-S-glutathionyl-benzo[a]pyrene | cytosol | 2.5.1.18 | NZ_CP035385_1_1455360_1454737 | -
7,8-dihydro-7-hydroxy-8-S-glutathionyl-benzo[a]pyrene hydrolase | GSH + Benzo[a]pyrene-cis-7,8-dihydrodiol <-> H2O + 7,8-Dihydro-7-hydroxy-8-S-glutathionyl-benzo[a]pyrene | cytosol | 2.5.1.18 | NZ_CP035385_1_1455360_1454737 | -
1,1-dichloroethylene-epoxide:glutathione S-(chloroepoxyethyl)transferase [2-(S-glutathionyl)acetyl-chloride-forming] | GSH + 2,2-Dichlorooxirane <-> H+ + Cl- + 2-(S-Glutathionyl)acetyl chloride | cytosol | 2.5.1.18 | NZ_CP035385_1_1455360_1454737 | -
chloroacetyl-chloride:glutathione S-chloroacetyltransferase | GSH + Chloroacetyl chloride <-> H+ + Cl- + S-(2-Chloroacetyl)glutathione | cytosol | 2.5.1.18 | NZ_CP035385_1_1455360_1454737 | -
trichloroethene:glutathione S-(1,2-dichlorovinyl)transferase | GSH + TCE <-> H+ + Cl- + DCVG | cytosol | 2.5.1.18 | NZ_CP035385_1_1455360_1454737 | -
2-(S-glutathionyl)acetyl-chloride:glutathione 2-(S-glutathionyl)acetyltransferase | GSH + 2-(S-Glutathionyl)acetyl chloride <-> H+ + Cl- + 2-(S-Glutathionyl)acetyl glutathione | cytosol | 2.5.1.18 | NZ_CP035385_1_1455360_1454737 | -
1,2-dibromoethane:glutathione ethylenetransferase (episulfonium-forming) | GSH + 1,2-Dibromoethane <-> H+ + 2 HBr + Glutathione episulfonium ion | cytosol | 2.5.1.18 | NZ_CP035385_1_1455360_1454737 | -
2-bromoacetaldehyde:glutathione S-(formylmethyl)transferase | GSH + 2-Bromoacetaldehyde <-> H+ + HBr + S-(Formylmethyl)glutathione | cytosol | 2.5.1.18 | NZ_CP035385_1_1455360_1454737 | -
RX:glutathione R-transferase | GSH + RX <-> H+ + HX + R-S-Glutathione | cytosol | 2.5.1.18 | NZ_CP035385_1_1455360_1454737 | -
R-nitrile:glutathione R-transferase | GSH + R-CN <-> H+ + HCN + R-S-Glutathione | cytosol | 2.5.1.18 | NZ_CP035385_1_1455360_1454737 | -
4-glutathionyl cyclophosphamide hydrolase | GSH + Aldophosphamide -> H2O + 4-Glutathionyl cyclophosphamide | cytosol | 2.5.1.18 | NZ_CP035385_1_1455360_1454737 | -
glutathione-S-transferase | GSH + 2,3-Epoxyaflatoxin B1 <-> Aflatoxin B1exo-8,9-epoxide-GSH | cytosol | 2.5.1.18 | NZ_CP035385_1_1455360_1454737 | -
S-Alkyl-L-cysteine alkylthiol-lyase (deaminating) | H2O + H+ + S-Alkyl-L-cysteine -> Pyruvate + NH3 + Alkyl thiol | cytosol | 4.4.1.13, 4.4.1.6, 4.4.1.8 | NZ_CP035385_1_2000799_1999672 or NZ_CP035385_1_4011897_4013081 | -
RS-CH2-CH(NH3+)COO- thiol-lyase (deaminating) | H2O + H+ + S-Aryl-L-cysteine -> Pyruvate + NH3 + RSH | cytosol | 4.4.1.13, 4.4.1.6, 4.4.1.8 | NZ_CP035385_1_2000799_1999672 or NZ_CP035385_1_4011897_4013081 | -
L-cystathionine L-homocysteine-lyase (deaminating; pyruvate-forming) | H2O + (2R)-2-azaniumyl-4-{[(2R)-2-azaniumyl-2-carboxylatoethyl]sulfanyl}butanoate -> Pyruvate + NH3 + Homocysteine | cytosol | 4.4.1.13, 4.4.1.6, 4.4.1.8 | NZ_CP035385_1_2000799_1999672 or NZ_CP035385_1_4011897_4013081 | -

Subsystem: glutathione-mediated detoxification II